Path2Models BMID000000142465: Fatty acid degradation
Organism: Nocardiopsis alba (strain ATCC BAA-2165 / BE74)
20 reactions and 16 genes.
The model assigns no subsystems; reactions are grouped by the KEGG pathway of their KEGG reaction, so a group may be only a fragment of its pathway. Arrows are two-way because the pipeline did not curate directions.

1. (S)-3-Hydroxybutanoyl-CoA hydro-lyase (MNXR1863_i), EC 4.2.1.-, 4.2.1.116, 4.2.1.17, 4.2.1.55
   H2O + crotonoyl-CoA(4-) <-> (S)-3-hydroxybutanoyl-CoA(4-)  (intracellular)
   Genes: B005_2460 or B005_2746
   KEGG R03026

2. (S)-3-Hydroxybutanoyl-CoA:NAD+ oxidoreductase (MNXR2899_i), EC 1.1.1.157, 1.1.1.211, 1.1.1.35
   H(+) + NADH(2-) + acetoacetyl-CoA(4-) <-> (S)-3-hydroxybutanoyl-CoA(4-) + NAD(+)  (intracellular)
   Genes: B005_0601 or B005_2040 or B005_3224 or B005_5187
   KEGG R01975

3. primary_alcohol:NAD+ oxidoreductase (MNXR5765_i), EC 1.1.1.1, 1.1.1.71
   H(+) + NADH(2-) + aldehyde <-> NAD(+) + a primary alcohol  (intracellular)
   Genes: B005_3951 or B005_4248
   KEGG R00623, R07326

4. butanoyl-CoA:acetyl-CoA C-butanoyltransferase (MNXR343_i), EC 2.3.1.155, 2.3.1.16, 2.3.1.9
   CoA + 3-oxohexanoyl-CoA <-> acetyl-CoA(4-) + butanoyl-CoA  (intracellular)
   Genes: B005_1317 or B005_2871 or B005_3229
   KEGG R01177

5. Acetyl-CoA:acetyl-CoA C-acetyltransferase (MNXR341_i), EC 2.3.1.16, 2.3.1.9
   CoA + acetoacetyl-CoA(4-) <-> 2 acetyl-CoA(4-)  (intracellular)
   Genes: B005_1317 or B005_2871 or B005_3229
   KEGG R00238

6. Butanoyl-CoA:oxygen 2-oxidoreductase (MNXR54960_i), EC 1.3.3.6, 1.3.8.1, 1.3.8.7, 1.3.99.-, 1.3.99.2, 1.3.99.3
   H(+) + crotonoyl-CoA(4-) + FADH2 <-> H(+) + butanoyl-CoA + FAD  (intracellular)
   Genes: B005_0176
   KEGG R01175

7. (S)-Hydroxyhexanoyl-CoA hydro-lyase (MNXR1866_i), EC 4.2.1.-, 4.2.1.17, 4.2.1.74
   H2O + trans-hex-2-enoyl-CoA <-> (S)-3-hydroxyhexanoyl-CoA  (intracellular)
   Genes: B005_2460 or B005_2746
   KEGG R04749

8. (S)-Hydroxydecanoyl-CoA hydro-lyase (MNXR1868_i), EC 4.2.1.17, 4.2.1.74
   H2O + trans-dec-2-enoyl-CoA <-> (S)-3-hydroxydecanoyl-CoA  (intracellular)
   Genes: B005_2460 or B005_2746
   KEGG R04744

9. Glutaryl-CoA:(acceptor) 2,3-oxidoreductase (decarboxylating) (MNXR55598_i), EC 1.3.8.6, 1.3.99.7
   H(+) + CO(2) + crotonoyl-CoA(4-) + FADH2 <-> 2 H(+) + glutaryl-CoA(5-) + FAD  (intracellular)
   Genes: B005_3752
   KEGG R02487

10. Palmitate:CoA ligase (AMP-forming) (MNXR2003_i), EC 6.2.1.12, 6.2.1.3
   diphosphate(3-) + AMP + palmitoyl-CoA <-> palmitate + CoA + ATP  (intracellular)
   Genes: B005_0091 or B005_0419 or B005_3828
   KEGG R01280

11. Hexanoyl-CoA:(acceptor) 2,3-oxidoreductase (MNXR54961_i), EC 1.3.3.6, 1.3.8.1, 1.3.8.7, 1.3.8.8, 1.3.99.-, 1.3.99.13, 1.3.99.2, 1.3.99.3
   H(+) + FADH2 + trans-hex-2-enoyl-CoA <-> H(+) + hexanoyl-CoA + FAD  (intracellular)
   Genes: B005_0176
   KEGG R04751

12. Octanoyl-CoA:oxygen 2-oxidoreductase (MNXR54962_i), EC 1.3.3.6, 1.3.8.7, 1.3.8.8, 1.3.99.-, 1.3.99.13, 1.3.99.3
   H(+) + octanoyl-CoA(4-) + FAD <-> H(+) + FADH2 + trans-oct-2-enoyl-CoA  (intracellular)
   Genes: B005_0176
   KEGG R03777

13. (S)-Hydroxyoctanoyl-CoA hydro-lyase (MNXR1867_i), EC 4.2.1.17, 4.2.1.74
   H2O + trans-oct-2-enoyl-CoA <-> (S)-3-hydroxyoctanoyl-CoA  (intracellular)
   Genes: B005_2460 or B005_2746
   KEGG R04746

14. Decanoyl-CoA:(acceptor) 2,3-oxidoreductase (MNXR54963_i), EC 1.3.3.6, 1.3.8.7, 1.3.8.8, 1.3.99.-, 1.3.99.13, 1.3.99.3
   H(+) + FADH2 + trans-dec-2-enoyl-CoA <-> H(+) + decanoyl-CoA + FAD  (intracellular)
   Genes: B005_0176
   KEGG R04754

15. Lauroyl-CoA:(acceptor) 2,3-oxidoreductase (MNXR54964_i), EC 1.3.3.6, 1.3.8.7, 1.3.8.8, 1.3.99.-, 1.3.99.13, 1.3.99.3
   H(+) + lauroyl-CoA(4-) + FAD <-> H(+) + FADH2 + trans-dodec-2-enoyl-CoA(4-)  (intracellular)
   Genes: B005_0176
   KEGG R03857

16. (S)-3-Hydroxydodecanoyl-CoA hydro-lyase (MNXR1869_i), EC 4.2.1.17, 4.2.1.74
   H2O + trans-dodec-2-enoyl-CoA(4-) <-> (S)-3-hydroxylauroyl-CoA  (intracellular)
   Genes: B005_2460 or B005_2746
   KEGG R04170

17. Tetradecanoyl-CoA:(acceptor) 2,3-oxidoreductase (MNXR54965_i), EC 1.3.3.6, 1.3.8.7, 1.3.8.8, 1.3.8.9, 1.3.99.-, 1.3.99.13, 1.3.99.3
   H(+) + myristoyl-CoA(4-) + FAD <-> H(+) + FADH2 + trans-tetradec-2-enoyl-CoA  (intracellular)
   Genes: B005_0176
   KEGG R03990

18. (S)-3-Hydroxytetradecanoyl-CoA hydro-lyase (MNXR1870_i), EC 4.2.1.17, 4.2.1.74
   H2O + trans-tetradec-2-enoyl-CoA <-> (S)-3-hydroxytetradecanoyl-CoA  (intracellular)
   Genes: B005_2460 or B005_2746
   KEGG R04740

19. Palmitoyl-CoA:oxygen 2-oxidoreductase (MNXR54966_i), EC 1.3.3.6, 1.3.8.7, 1.3.8.8, 1.3.8.9, 1.3.99.-, 1.3.99.13, 1.3.99.3
   H(+) + palmitoyl-CoA + FAD <-> H(+) + FADH2 + (E)-hexadec-2-enoyl-CoA  (intracellular)
   Genes: B005_0176
   KEGG R01279

20. (S)-3-Hydroxyhexadecanoyl-CoA hydro-lyase (MNXR1871_i), EC 4.2.1.17, 4.2.1.74
   H2O + (E)-hexadec-2-enoyl-CoA <-> (S)-3-hydroxypalmitoyl-CoA  (intracellular)
   Genes: B005_2460 or B005_2746
   KEGG R04738